# Metabolic pathways - Drosophila pseudoobscura (part 10 of 10)
KEGG pathway dpo01100
Organism: Drosophila pseudoobscura (Eukaryotes > Animals > Insects > Diptera)
Derived from the reference map by orthology, which does not show that the pathway is active here.

Other genes on the map:
* Tdc1 (4803425): aromatic-L-amino-acid decarboxylase [K22329; EC 4.1.1.25]
* Tdc2 (4803426): aromatic-L-amino-acid decarboxylase isoform X1 [K22329; EC 4.1.1.25]

Modules complete in this genome:
* Serine biosynthesis, glycerate-3P => serine (M00020)
* GABA (gamma-Aminobutyrate) shunt (M00027)
* C10-C20 isoprenoid biosynthesis, non-plant eukaryotes (M00367)
* Methionine degradation (M00035)
* Ubiquinone biosynthesis, eukaryotes, 4-hydroxybenzoate + polyprenyl-PP => ubiquinone (M00128)
* Pyrimidine degradation, uracil => beta-alanine, thymine => 3-aminoisobutanoate (M00046)
* De novo purine biosynthesis, PRPP + glutamine => IMP (M00048)
* Adenine ribonucleotide biosynthesis, IMP => ADP,ATP (M00049)
* Guanine ribonucleotide biosynthesis, IMP => GDP,GTP (M00050)
* Pyrimidine ribonucleotide biosynthesis, UMP => UDP/UTP,CDP/CTP (M00052)
* Inositol phosphate metabolism, PI=> PIP2 => Ins(1,4,5)P3 => Ins(1,3,4,5)P4 (M00130)
* Inositol phosphate metabolism, Ins(1,3,4,5)P4 => Ins(1,3,4)P3 => myo-inositol (M00131)
* Polyamine biosynthesis, arginine => ornithine => putrescine (M00134)
* Deoxyribonucleotide biosynthesis, ADP/GDP/CDP/UDP => dATP/dGTP/dCTP/dUTP (M00053)
* Methionine salvage pathway (M00034)
* Leucine degradation, leucine => acetoacetate + acetyl-CoA (M00036)
* beta-Oxidation, acyl-CoA synthesis (M00086)
* GABA biosynthesis, eukaryotes, putrescine => GABA (M00135)
* C1-unit interconversion, eukaryotes (M00141)
* N-glycan precursor biosynthesis (M00055)
* Glycosaminoglycan biosynthesis, linkage tetrasaccharide (M00057)
* Glycosaminoglycan biosynthesis, chondroitin sulfate backbone (M00058)
* Glycosaminoglycan biosynthesis, heparan sulfate backbone (M00059)
* Cysteine biosynthesis, homocysteine + serine => cysteine (M00338)
* Tyrosine degradation, tyrosine => homogentisate (M00044)
* NADH dehydrogenase (ubiquinone) Fe-S protein/flavoprotein complex, mitochondria (M00143)
* Succinate dehydrogenase (ubiquinone) (M00148)
* Citrate cycle, first carbon oxidation, oxaloacetate => 2-oxoglutarate (M00010)
* Citrate cycle, second carbon oxidation, 2-oxoglutarate => oxaloacetate (M00011)
* Glycolysis, core module involving three-carbon compounds (M00002)
* Gluconeogenesis, oxaloacetate => fructose-6P (M00003)
* Pentose phosphate pathway (Pentose phosphate cycle) (M00004)
* PRPP biosynthesis, ribose-5P => PRPP (M00005)
* Pentose phosphate pathway, oxidative phase, glucose-6P => ribulose-5P (M00006)
* Glycolysis (Embden-Meyerhof pathway), glucose => pyruvate (M00001)
* Glutathione biosynthesis, glutamate => glutathione (M00118)
* Fatty acid elongation in endoplasmic reticulum (M00415)
* Pentose phosphate pathway, non-oxidative phase, fructose-6P => ribose-5P (M00007)
* Citrate cycle (TCA cycle, Krebs cycle) (M00009)
* Malonate semialdehyde pathway, propanoyl-CoA => acetyl-CoA (M00013)
* Glucuronate pathway (uronate pathway) (M00014)
* Proline biosynthesis, glutamate => proline (M00015)
* Coenzyme A biosynthesis, pantothenate => CoA (M00120)
* C5 isoprenoid biosynthesis, mevalonate pathway (M00095)
* Acylglycerol degradation (M00098)
* Sphingosine biosynthesis (M00099)
* Sphingosine degradation (M00100)
* UDP-Glc biosynthesis, Glc => UDP-Glc (M00549)
* Glycine cleavage system (M00621)
* N-glycosylation by oligosaccharyltransferase (M00072)
* N-glycan precursor trimming (M00073)
* Fatty acid biosynthesis, initiation (M00082)
* Fatty acid biosynthesis, elongation (M00083)
* Pyruvate oxidation, pyruvate => acetyl-CoA (M00307)
* Fatty acid elongation in mitochondria (M00085)
* beta-Oxidation (M00087)
* Triacylglycerol biosynthesis (M00089)
* Phosphatidylethanolamine (PE) biosynthesis, ethanolamine => PE (M00092)
* Ceramide biosynthesis (M00094)
* beta-Oxidation, peroxisome, VLCFA (M00861)
* Heme biosynthesis, animals and fungi, glycine => heme (M00868)
* Tetrahydrobiopterin biosynthesis, GTP => BH4 (M00842)
* Glycogen degradation, glycogen => glucose-6P (M00855)
* Glycogen biosynthesis, glucose-1P => glycogen/starch (M00854)
* Lipoic acid biosynthesis, eukaryotes, octanoyl-ACP => dihydrolipoyl-H (M00882)
* Lipoic acid biosynthesis, animals and bacteria, octanoyl-ACP => dihydrolipoyl-H => dihydrolipoyl-E2 (M00883)
* Molybdenum cofactor biosynthesis, GTP => molybdenum cofactor (M00880)
* UDP-GlcNAc biosynthesis, eukaryotes, Fru-6P => UDP-GlcNAc (M00892)
* Pyrimidine deoxyribonucleotide biosynthesis, UDP => dTTP (M00938)
* Proline degradation, proline => glutamate (M00970)
* Proline metabolism (M00972)
* Guanine ribonucleotide degradation, GMP => Urate (M00959)
* Adenine ribonucleotide degradation, AMP => Urate (M00958)
* GDP-L-Fuc biosynthesis, GDP-Man => GDP-L-Fuc (M01016)
* GPI-anchor remodeling (M00983)
* Molting hormone biosynthesis, insects, 2,22,25-trideoxyecdysone => ecdysone => 20-hydroxyecdysone (M01013)
* UDP-GlcNAc biosynthesis, GlcNAc => UDP-GlcNAc (M01003)
* GDP-Man biosynthesis, Man => GDP-Man (M01015)
* GDP-Man biosynthesis, Fru-6P => GDP-Man (M01000)

Related pathways:
* Glycolysis / Gluconeogenesis; Citrate cycle (TCA cycle); Pentose phosphate pathway; Pentose and glucuronate interconversions; Fructose and mannose metabolism; Galactose metabolism; Ascorbate and aldarate metabolism; Fatty acid biosynthesis; Fatty acid elongation; Fatty acid degradation; Steroid biosynthesis; Ubiquinone and other terpenoid-quinone biosynthesis; Oxidative phosphorylation; Arginine biosynthesis; Purine metabolism; Caffeine metabolism; Pyrimidine metabolism; Alanine, aspartate and glutamate metabolism; Glycine, serine and threonine metabolism; Cysteine and methionine metabolism; Valine, leucine and isoleucine degradation; Valine, leucine and isoleucine biosynthesis; Lysine degradation; Arginine and proline metabolism; Histidine metabolism; Tyrosine metabolism; Phenylalanine metabolism; Tryptophan metabolism; Phenylalanine, tyrosine and tryptophan biosynthesis; beta-Alanine metabolism; Taurine and hypotaurine metabolism; Phosphonate and phosphinate metabolism; Selenocompound metabolism; D-Amino acid metabolism; Glutathione metabolism; Starch and sucrose metabolism; N-Glycan biosynthesis; Other glycan degradation; Mucin type O-glycan biosynthesis; Various types of N-glycan biosynthesis; Other types of O-glycan biosynthesis; Mannose type O-glycan biosynthesis; Amino sugar and nucleotide sugar metabolism; Glycosaminoglycan degradation; Glycosaminoglycan biosynthesis - chondroitin sulfate / dermatan sulfate; Glycosaminoglycan biosynthesis - heparan sulfate / heparin; Biosynthesis of various nucleotide sugars; Glycerolipid metabolism; Inositol phosphate metabolism; Glycosylphosphatidylinositol (GPI)-anchor biosynthesis; Glycerophospholipid metabolism; Ether lipid metabolism; Arachidonic acid metabolism; alpha-Linolenic acid metabolism; Sphingolipid metabolism; Glycosphingolipid biosynthesis - lacto and neolacto series; Glycosphingolipid biosynthesis - globo and isoglobo series; Glycosphingolipid biosynthesis - ganglio series; Pyruvate metabolism; Glyoxylate and dicarboxylate metabolism; Propanoate metabolism; Butanoate metabolism; One carbon pool by folate; Thiamine metabolism; Riboflavin metabolism; Vitamin B6 metabolism; Nicotinate and nicotinamide metabolism; Pantothenate and CoA biosynthesis; Biotin metabolism; Lipoic acid metabolism; Folate biosynthesis; Retinol metabolism; Porphyrin metabolism; Terpenoid backbone biosynthesis; Nitrogen metabolism; Sulfur metabolism; Metabolism of xenobiotics by cytochrome P450; Insect hormone biosynthesis; Drug metabolism - cytochrome P450; Drug metabolism - other enzymes; Biosynthesis of unsaturated fatty acids
